Cardiolipin Biosynthesis CL(10:0/10:0/10:0/i-16:0) (SMP0596626)

Organism: Rattus norvegicus
Category: Metabolite Pathway / Metabolic
Propagated by homology from SMP0175300

Description
Cardiolipin (CL) is an important component of the inner mitochondrial membrane where it constitutes about 20% of the total lipid composition. It is essential for the optimal function of numerous enzymes that are involved in mitochondrial energy metabolism (Wikipedia). Cardiolipin biosynthesis occurs mainly in the mitochondria, but there also exists an alternative synthesis route for CDP-diacylglycerol that takes place in the endoplasmic reticulum. This second route may supplement this pathway. All membrane-localized enzymes are coloured dark green in the image. First, dihydroxyacetone phosphate (or glycerone phosphate) from glycolysis is used by the cytosolic enzyme glycerol-3-phosphate dehydrogenase [NAD(+)] to synthesize sn-glycerol 3-phosphate. Second, the mitochondrial outer membrane enzyme glycerol-3-phosphate acyltransferase esterifies an acyl-group to the sn-1 position of sn-glycerol 3-phosphate to form 1-acyl-sn-glycerol 3-phosphate (lysophosphatidic acid or LPA). Third, the enzyme 1-acyl-sn-glycerol-3-phosphate acyltransferase converts LPA into phosphatidic acid (PA or 1,2-diacyl-sn-glycerol 3-phosphate) by esterifying an acyl-group to the sn-2 position of the glycerol backbone. PA is then transferred to the inner mitochondrial membrane to continue cardiolipin synthesis. Fourth, magnesium-dependent phosphatidate cytidylyltransferase catalyzes the conversion of PA into CDP-diacylglycerol. Fifth, CDP-diacylglycerol--glycerol-3-phosphate 3-phosphatidyltransferase synthesizes phosphatidylglycerophosphate (PGP). Sixth, phosphatidylglycerophosphatase and protein-tyrosine phosphatase dephosphorylates PGP to form phosphatidylglycerol (PG). Last, cardiolipin synthase catalyzes the synthesis of cardiolipin by transferring a phosphatidyl group from a second CDP-diacylglycerol to PG. It requires a divalent metal cation cofactor.

References
PMID 15057822, PMID 22673903, PMID 15489334, PMID 15632090